. (ModelSEED/MicrobiomeNotebooks): Valine, leucine and isoleucine degradation
Organism: Hoylesella buccalis ATCC 35310
8 reactions and 2 genes.
The model file names no subsystems; reactions are grouped by the subsystem or pathway that their identifiers have in BiGG, VMH, KEGG or MetaCyc, so a group may be only a fragment of its pathway.

1. L-Isoleucine:2-oxoglutarate aminotransferase, EC 2.6.1.42
   2-Oxoglutarate + L-Isoleucine <-> L-Glutamate + 3MOP  (cytosol)
   Genes: NPJBCH_00285 or NPJBCH_07505

2. L-Valine:2-oxoglutarate aminotransferase, EC 2.6.1.42, 2.6.1.6
   2-Oxoglutarate + L-Valine <-> L-Glutamate + 3-Methyl-2-oxobutanoate  (cytosol)
   Genes: NPJBCH_00285 or NPJBCH_07505

3. L-Leucine:2-oxoglutarate aminotransferase, EC 2.6.1.42, 2.6.1.6, 2.6.1.67
   2-Oxoglutarate + L-Leucine <-> L-Glutamate + 4MOP  (cytosol)
   Genes: NPJBCH_00285 or NPJBCH_07505

4. (R)-Methylmalonyl-CoA CoA-carbonylmutase, EC 5.4.99.2
   Succinyl-CoA -> L-methylmalonyl-CoA  (cytosol)

5. Methylmalonyl-CoA epimerase, EC 5.1.99.1
   L-methylmalonyl-CoA -> D-methylmalonyl-CoA  (cytosol)

6. acetyl-CoA:propanoyl-CoA 2-C-acetyltransferase, EC 2.3.1.16, 2.3.1.9
   Acetyl-CoA + Propionyl-CoA -> CoA + 2-Methylacetoacetyl-CoA  (cytosol)

7. (2S,3S)-3-hydroxy-2-methylbutanoyl-CoA:NAD+ oxidoreductase, EC 1.1.1.178, 1.1.1.35
   2-Methylacetoacetyl-CoA + NADH + H+ -> 2-methyl-3-hydroxy-butyryl-CoA + NAD  (cytosol)

8. (2S,3S)-3-Hydroxy-2-methylbutanoyl-CoA hydro-liase, EC 4.2.1.17
   2-methyl-3-hydroxy-butyryl-CoA -> H2O + Tiglyl-CoA  (cytosol)

Genes: NPJBCH_00285, NPJBCH_07505